Oxidative Phosphorylation in Methanothrix soehngenii
Subsystem of Methanosaeta_concilii_constrained_20141020.1_ADP_reaction_Biomass_ATP - Copy (SystemsBioinformatics/pub-data), a genome-scale metabolic model of Methanothrix soehngenii. It holds 11 reactions and 40 genes.
The model file names no subsystems; reactions are grouped by the subsystem or pathway that their identifiers have in BiGG, VMH, KEGG or MetaCyc, so a group may be only a fragment of its pathway.

1. calcium transport via ABC system (CA2abc), EC 3.6.3, 3.6.3.8
   H2O [cytosol] + Calcium [extraorganism] + ATP [cytosol] => Phosphate [cytosol] + H+ [cytosol] + ADP [cytosol] + Calcium [cytosol]
   Genes: Mbar_A0500 or Mbar_A0406

2. nitrite Reductase (NADH) (NTRIR2x), EC 1.7.1.15, 1.7.1.4
   5 H+ + Nitrite + 3 NADH => 2 H2O + 3 NAD+ + Ammonium  (cytosol)
   Genes: Rv0252 and Rv0253 and Rv2391

3. NADH dehydrogenase (NADH2r), EC 1.6.99.3
   Ubiquinone + H+ + NADH <=> NAD+ + Ubiquinol  (cytosol)
   Genes: Rv3148 and Rv3146 and Rv3149 and Rv3145 and Rv3158 and Rv3154 and Rv3156 and Rv3157 and Rv3147 and Rv0082 and Rv3153 and Rv3150 and Rv3152 and Rv3155

4. NADH dehydrogenase (menaquinone-8 & 0 protons) (NADH10), EC 1.6.5.3
   Menaquinone 8 + H+ + NADH => Menaquinol 8 + NAD+  (cytosol)
   Genes: SA0813 and SA1598 and SA0799 and SA0802 and SA0411 and SA0578

5. thioredoxin reductase (NADPH) (TRDR), EC 1.8.1.9
   NADPH + H+ + Oxidized thioredoxin => Reduced thioredoxin + NADP+  (cytosol)
   Genes: SA2162 or SA0719

6. cytochrome-c oxidase (2 protons) (CYO1b), EC 1.9.3.1
   2 Ferrocytochrome c + 0.5 O2 => H2O + 2 Ferricytochrome c  (cytosol)
   Genes: Rv2193 and Rv1451 and Rv3043c and Rv2200c

7. NADH dehydrogenase (ubiquinone-8 ) (NADH5), EC 1.6.5.3
   H+ + NADH + Ubiquinone-8 => NAD+ + Ubiquinol-8  (cytosol)
   Genes: SA0813 and SA1598 and SA0799 and SA0802 and SA0411 and SA0578

8. NADH dehydrogenase (demethylmenaquinone-8 & 0 protons) (NADH9), EC 1.6.5.3
   H+ + NADH + 2-Demethylmenaquinone 8 => NAD+ + 2-Demethylmenaquinol 8  (cytosol)
   Genes: SA0813 and SA1598 and SA0799 and SA0802 and SA0411 and SA0578

9. NADH dehydrogenase (demethylmenaquinone-8 & 2.8 protons) (NADH8), EC 1.6.5.3
   3.8 H+ [cytosol] + NADH [cytosol] + 2-Demethylmenaquinone 8 [cytosol] => NAD+ [cytosol] + 2-Demethylmenaquinol 8 [cytosol] + 2.8 H+ [extraorganism]
   Genes: SA0813 and SA1598 and SA0799 and SA0802 and SA0411 and SA0578

10. ATP synthase (four protons for one ATP) (ATPS4r), EC 3.6.3.14
   Phosphate [cytosol] + ADP [cytosol] + 4 H+ [extraorganism] <=> ATP [cytosol] + 3 H+ [cytosol] + H2O [cytosol]
   Genes: (SA1909) and (SA1904) and (SA1908) and (SA1905) and (SA1906) and (SA1912) and (SA1910) and (SA1911) and (SA1907)

11. NADH dehydrogenase (menaquinone-8 & 2 protons) (NADH7), EC 1.6.5.3
   Menaquinone 8 [cytosol] + 3 H+ [cytosol] + NADH [cytosol] => Menaquinol 8 [cytosol] + NAD+ [cytosol] + 2 H+ [extraorganism]
   Genes: SA0813 and SA1598 and SA0799 and SA0802 and SA0411 and SA0578

Genes: Mbar_A0500, Mbar_A0406, Rv0252, Rv0253, Rv2391, Rv3148, Rv3146, Rv3149, Rv3145, Rv3158, Rv3154, Rv3156, Rv3157, Rv3147, Rv0082, Rv3153, Rv3150, Rv3152, Rv3155, SA0813, SA1598, SA0799, SA0802, SA0411, SA0578, SA2162, SA0719, Rv2193, Rv1451, Rv3043c, Rv2200c, SA1909, SA1904, SA1908, SA1905, SA1906, SA1912, SA1910, SA1911, SA1907